Streptomycin biosynthesis in an organism or community that the file does not name
Subsystem of Psychrobacter_sp_A1_bc48_testmultiplegenomes (TheMEMOLab/SalmonMicrobialGenomeAtlas_SMGA), a genome-scale metabolic model of an organism or community that the file does not name. It holds 5 reactions and 2 genes.
The model file names no subsystems; reactions are grouped by the subsystem or pathway that their identifiers have in BiGG, VMH, KEGG or MetaCyc, so a group may be only a fragment of its pathway.

1. 1D myo Inositol 3 phosphate phosphohydrolase (R_rxn00883), EC 3.1.3.25
   H2O + 1D-myo-Inositol 3-phosphate => Phosphate + Myo-Inositol  (cytosol)
   Genes: Psychrobacter_sp._A1_bc48__testmultiplegenomes.RAST.CDS.551

2. dTTP alpha D glucose 1 phosphate thymidylyltransferase (R_rxn01675), EC 2.7.7.24
   D-Glucose 1-phosphate + DTTP => Diphosphate + DTDPglucose  (cytosol)
   Genes: unknown gene

3. dTDPglucose 4 6 hydro lyase (R_rxn01997), EC 4.2.1.46
   DTDPglucose => H2O + DTDP-4-dehydro-6-deoxy-D-glucose  (cytosol)
   Genes: unknown gene

4. dTDP 4 dehydro 6 deoxy D glucose 3 5 epimerase (R_rxn02000), EC 5.1.3.13
   DTDP-4-dehydro-6-deoxy-D-glucose <=> DTDP-4-dehydro-6-deoxy-L-mannose  (cytosol)
   Genes: Psychrobacter_sp._A1_bc48__testmultiplegenomes.RAST.CDS.361

5. dTDP 6 deoxy L mannose NADP plus 4 oxidoreductase (R_rxn02003), EC 1.1.1.133
   H+ + NADPH + DTDP-4-dehydro-6-deoxy-L-mannose => NADP+ + DTDP-L-rhamnose  (cytosol)
   Genes: unknown gene

Genes: Psychrobacter_sp._A1_bc48__testmultiplegenomes.RAST.CDS.551, Psychrobacter_sp._A1_bc48__testmultiplegenomes.RAST.CDS.361